# Phosphatidylcholine Biosynthesis PC(22:0/14:0) (SMP0131148, PW132816)

Organism: Mus musculus
Category: Metabolite Pathway / Metabolic
Propagated by homology from PW015666

## Summary
Phosphatidylcholines (PC) are a class of phospholipids that incorporate a phosphocholine headgroup into a diacylglycerol backbone. They are the most abundant phospholipid in eukaryotic cell membranes and has both structural and signalling roles. In eukaryotes, there exist two phosphatidylcholine biosynthesis pathways: the Kennedy pathway and the methylation pathway. The Kennedy pathway begins with the direct phosphorylation of free choline into phosphocholine followed by conversion into CDP-choline and subsequently phosphatidylcholine. It is the major synthesis route in animals. The methylation pathway involves the 3 successive methylations of phosphatidylethanolamine to form phosphatidylcholine. The first reaction of the Kennedy pathway involves the cytosol-localized enzyme choline/ethanolamine kinase catalyzing the conversion of choline into phosphocholine. Second, choline-phosphate cytidylyltransferase, localized to the endoplasmic reticulum membrane, catalyzes the conversion of phosphocholine to CDP-choline. Last, choline/ethanolaminephosphotransferase catalyzes phosphatidylcholine biosynthesis from CDP-choline. It requires either magnesium or manganese ions as cofactors. A parallel Kennedy pathway forms phosphatidylethanolamine from ethanolamine - the only difference being a different enzyme, ethanolamine-phosphate cytidylyltransferase, catalyzing the second step. Phosphatidylethanolamine is also synthesized from phosphatidylserine in the mitochondrial membrane by phosphatidylserine decarboxylase. Phosphatidylethanolamine funnels into the methylation pathway in which phosphatidylethanolamine N-methyltransferase (PEMT) then catalyzes three sequential N-methylation steps to convert phosphatidylethanolamine to phosphatidylcholine. PEMT uses S-adenosyl-L-methionine as a methyl donor.

## Reactions among these elements
1. Ethanolamine + Adenosine triphosphate => O-Phosphoethanolamine + Adenosine diphosphate + Hydrogen Ion; enzyme: Choline/ethanolamine kinase (Chka)
2. Cytidine triphosphate + O-Phosphoethanolamine => Pyrophosphate + CDP-ethanolamine; enzyme: Ethanolamine-phosphate cytidylyltransferase (Pcyt2)
3. CDP-ethanolamine + DG(22:0/14:0/0:0) => Cytidine monophosphate + PE(22:0/14:0); enzyme: Choline/ethanolaminephosphotransferase
4. S-Adenosylmethionine + PE(22:0/14:0) => S-Adenosylhomocysteine + PE-NMe(22:0/14:0); enzyme: Phosphatidylethanolamine N-methyltransferase
5. PE-NMe(22:0/14:0) + S-Adenosylmethionine => PE-NMe2(22:0/14:0) + S-Adenosylhomocysteine; enzyme: Phosphatidylethanolamine N-methyltransferase
6. S-Adenosylmethionine + PE-NMe2(22:0/14:0) => S-Adenosylhomocysteine + PC(22:0/14:0); enzyme: Phosphatidylethanolamine N-methyltransferase
7. Choline + Adenosine triphosphate => Phosphorylcholine + Adenosine diphosphate; enzyme: Choline/ethanolamine kinase (Chka)
8. Phosphorylcholine + Cytidine triphosphate + Hydrogen Ion => CDP-Choline + Pyrophosphate; enzyme: Choline-phosphate cytidylyltransferase (Pcyt1a)
9. CDP-Choline + DG(22:0/14:0/0:0) => Cytidine monophosphate + Hydrogen Ion + PC(22:0/14:0); enzyme: Choline/ethanolaminephosphotransferase
10. PS(22:0/14:0) => PE(22:0/14:0) + Carbon dioxide; enzyme: Phosphatidylserine decarboxylase

## Proteins
Ethanolamine-phosphate cytidylyltransferase (Pcyt2, Q922E4); Phosphatidylethanolamine N-methyltransferase (Pemt, Q61907); Phosphatidylethanolamine N-methyltransferase (Pemt, Q8R0I1); Choline-phosphate cytidylyltransferase; Choline/ethanolamine kinase; Choline/EthanolaminePhosphoTransferase

## Genes in the diagram
Chka, Cept1

## Metabolites
Adenosine diphosphate; Adenosine triphosphate; Carbon dioxide; CDP-Choline; CDP-ethanolamine; Choline; Cytidine monophosphate; Cytidine triphosphate; DG(22:0/14:0/0:0); Ethanolamine; Hydrogen Ion; O-Phosphoethanolamine; PC(22:0/14:0); PE(22:0/14:0); PE-NMe(22:0/14:0); PE-NMe2(22:0/14:0); Phosphorylcholine; PS(22:0/14:0); Pyrophosphate; S-Adenosylhomocysteine; S-Adenosylmethionine

## References
PMID 8307580, PMID 7918629, PMID 9148929, PMID 15489334, PMID 21183079, PMID 9714798, PMID 10706593, PMID 19468303